Selenocompound metabolism in Oscillatoria acuminata PCC 6304
Subsystem of Path2Models BMID000000142052, a genome-scale metabolic model of Oscillatoria acuminata PCC 6304. It holds 7 reactions and 5 genes.
The model assigns no subsystems; reactions are grouped by the KEGG pathway of their KEGG reaction, so a group may be only a fragment of its pathway. Arrows are two-way because the pipeline did not curate directions.

1. Hydrogen selenide:NADP+ oxidoreductase, EC 1.8.1.2, 1.8.1.9
   2 H(+) + 3 H2O + 3 NADP(+) + hydrogen selenide <-> 5 H(+) + selenous acid + 3 NADPH  (intracellular)
   Genes: Oscil6304_3910

2. L-selenocysteine selenide-lyase (L-alanine-forming), EC 4.4.1.16
   H(+) + L-alanine zwitterion + an oxidized electron acceptor + hydrogen selenide <-> AH2 + L-selenocysteine zwitterion  (intracellular)
   Genes: Oscil6304_5427

3. ATP:selenate adenylyltransferase, EC 2.7.7.4
   2 H(+) + selenic acid + ATP <-> 2 H(+) + diphosphate(3-) + adenosine 5'-phosphoselenate  (intracellular)
   Genes: Oscil6304_1674

4. Selenomethionine:tRNAMet ligase (AMP-forming), EC 6.1.1.10
   diphosphate(3-) + AMP + Sem-tRNA(Met) <-> L-selenomethionine + ATP + tRNA(Met)  (intracellular)
   Genes: Oscil6304_0265

5. 5-methyltetrahydropteroyltri-L-glutamate:L-selenohomocysteine Se-methyltransferase, EC 2.1.1.13, 2.1.1.14
   5 H(+) + L-selenomethionine + tetrahydropteroyltri-L-glutamate(4-) <-> 5 H(+) + selenohomocysteine + 5-methyltetrahydropteroyltri-L-glutamate(4-)  (intracellular)
   Genes: Oscil6304_4483

6. Se-methyl-L-selenocysteine methaneselenol-lyase (deaminating; pyruvate-forming), EC 4.4.1.16
   H2O + Se-methyl-L-selenocysteine zwitterion <-> NH4(+) + pyruvate + methylselenol  (intracellular)
   Genes: Oscil6304_5427

7. methaneselenol:NADP+ oxidoreductase, EC 1.8.1.9
   2 H2O + 2 NADP(+) + methylselenol <-> 2 H(+) + Methylselenic acid + 2 NADPH  (intracellular)
   Genes: Oscil6304_3910

Genes: Oscil6304_3910, Oscil6304_0265, Oscil6304_5427, Oscil6304_1674, Oscil6304_4483